Aminobenzoate degradation in Streptococcus pyogenes HKU QMH11M0907901
Subsystem of 1048264.3 (emmamglass/PATHGENN), a genome-scale metabolic model of Streptococcus pyogenes HKU QMH11M0907901. It holds 5 reactions and 11 genes.
The model file names no subsystems; reactions are grouped by the subsystem or pathway that their identifiers have in BiGG, VMH, KEGG or MetaCyc, so a group may be only a fragment of its pathway.
The model names genes by KEGG entries, such as spj:MGAS2096_Spy0777. These are probably homologs, not this organism's own genes.

1. Acylamide aminohydrolase, EC 3.5.1.4
   Benzamide + H2O → Benzoate + NH3  (cytosol)
   Genes: spj:MGAS2096_Spy0777 or lagg:B0E33_10030 or vei:Veis_0353

2. Benzoyl phosphate phosphohydrolase, EC 3.6.1.7
   Benzoyl phosphate + H2O → Phosphate + H+ + Benzoate  (cytosol)
   Genes: spm:spyM18_0405

3. 3-hydroxy-5-oxohexanoyl-CoA:acetate CoA-transferase, EC 2.8.3.-, 2.8.3.8
   3-Hydroxy-5-oxohexanoate + Acetyl-CoA ⇌ 3-Hydroxy-5-oxohexanoyl-CoA + Acetate  (cytosol)
   Genes: spj:MGAS2096_Spy1367 or spy:SPy_0142 or soz:Spy49_1269 or spg:SpyM3_0109

4. vanillin:NAD oxidoreductase, EC 1.2.1.67
   Vanillin + H2O + NAD ⇌ Vanillate + NADH + 2 H+  (cytosol)
   Genes: pstg:E8M01_18255

5. 4-Nitrophenylphosphatase, EC 3.1.3.1, 3.1.3.2, 3.1.3.41
   4-Nitrophenyl phosphate + H2O ⇌ PNP + Phosphate  (cytosol)
   Genes: bph:Bphy_7446 or spj:MGAS2096_Spy0841